Biosynthesis of secondary metabolites - Opacimonas immobilis (part 2 of 2)
KEGG pathway oim01110
Organism: Opacimonas immobilis (Prokaryotes > Bacteria > other Gammaproteobacteria > Opacimonas)
Genes are placed on KEGG's reference pathway by orthology. The organism may not use every step.
Only part of this genome's gene assignments is listed here.

Further reactions:
  L-Methionine <=> S-Adenosyl-L-methionine. Orthophosphate + Diphosphate + S-Adenosyl-L-methionine <=> ATP + L-Methionine + H2O (R00177, EC 2.5.1.6). Catalysed by S-adenosylmethionine synthetase: metK (ACM613_05570).
  3-Methyl-2-oxobutanoic acid <=> 2-Dehydropantoate. 5,10-Methylenetetrahydrofolate + 3-Methyl-2-oxobutanoic acid + H2O <=> Tetrahydrofolate + 2-Dehydropantoate (R01226, EC 2.1.2.11). Catalysed by 3-methyl-2-oxobutanoate hydroxymethyltransferase: panB (ACM613_04405).
  L-Aspartate <=> beta-Alanine. L-Aspartate <=> beta-Alanine + CO2 (R00489, EC 4.1.1.11). Catalysed by aspartate 1-decarboxylase: panP (ACM613_04395).
  (R)-Pantoate + beta-Alanine <=> Pantothenate. ATP + (R)-Pantoate + beta-Alanine <=> AMP + Diphosphate + Pantothenate (R02473, EC 6.3.2.1). Catalysed by pantoate--beta-alanine ligase: panC (ACM613_04400).
  L-Arogenate <=> L-Phenylalanine. L-Arogenate <=> L-Phenylalanine + H2O + CO2 (R00691, EC 4.2.1.51). Catalysed by chorismate mutase / prephenate dehydratase: pheA.
  O-Acetyl-L-serine + Hydrogen sulfide <=> L-Cysteine. O-Acetyl-L-serine + Hydrogen sulfide <=> L-Cysteine + Acetate (R00897, EC 2.5.1.47). Catalysed by cysteine synthase: cysK (ACM613_08445).
  L-Glutamate + L-Cysteine => gamma-L-Glutamyl-L-cysteine. ATP + L-Glutamate + L-Cysteine <=> ADP + Orthophosphate + gamma-L-Glutamyl-L-cysteine (R00894, EC 6.3.2.2). Catalysed by glutamate---cysteine ligase: gshA (ACM613_07045).
  trans,trans-Farnesyl diphosphate <=> di-trans,poly-cis-Undecaprenyl diphosphate. trans,trans-Farnesyl diphosphate + 8 Isopentenyl diphosphate <=> di-trans,poly-cis-Undecaprenyl diphosphate + 8 Diphosphate (R06447, EC 2.5.1.31). Catalysed by undecaprenyl diphosphate synthase: uppS (ACM613_11500).
  trans,trans-Farnesyl diphosphate <=> all-trans-Octaprenyl diphosphate. trans,trans-Farnesyl diphosphate + 5 Isopentenyl diphosphate <=> all-trans-Octaprenyl diphosphate + 5 Diphosphate (R09248, EC 2.5.1.90). Catalysed by octaprenyl-diphosphate synthase: ispB (ACM613_04960).
  Acyl-carrier protein + Malonyl-CoA <=> Malonyl-[acyl-carrier protein]. Malonyl-CoA + Acyl-carrier protein <=> CoA + Malonyl-[acyl-carrier protein] (R01626, EC 2.3.1.39). Catalysed by [acyl-carrier-protein] S-malonyltransferase: fabD (ACM613_08150).
  Acetyl-CoA <=> Malonyl-CoA. ATP + Acetyl-CoA + HCO3- <=> ADP + Orthophosphate + Malonyl-CoA (R00742, EC 6.4.1.2). Catalysed by acetyl-CoA carboxylase, biotin carboxylase subunit: accC (ACM613_02195); acetyl-CoA carboxylase carboxyl transferase subunit beta: accD (ACM613_11040); acetyl-CoA carboxylase biotin carboxyl carrier protein: accB (ACM613_02190).
  Acetate <=> Acetyl-CoA. ATP + Acetate + CoA <=> AMP + Diphosphate + Acetyl-CoA (R00235, EC 6.2.1.1). Catalysed by acetyl-CoA synthetase: acs (ACM613_01170).
  Propanoyl-CoA + Acetyl-CoA <=> 2-Methylacetoacetyl-CoA. Propanoyl-CoA + Acetyl-CoA <=> CoA + 2-Methylacetoacetyl-CoA (R00927, EC 2.3.1.16). Catalysed by acetyl-CoA acyltransferase: fadA, fadI.
  Malonyl-CoA <=> Dodecanoyl-[acyl-carrier protein]. Malonyl-CoA + Acetyl-CoA <=> Dodecanoyl-[acyl-carrier protein] (R11671). Catalysed by 3-oxoacyl-[acyl-carrier protein] reductase: fabG (ACM613_08155); [acyl-carrier-protein] S-malonyltransferase: fabD.
  Oxaloacetate <=> Phosphoenolpyruvate. ATP + Oxaloacetate <=> ADP + Phosphoenolpyruvate + CO2 (R00341, EC 4.1.1.49). Catalysed by phosphoenolpyruvate carboxykinase (ATP): pckA (ACM613_01015).
  Pyruvate <=> Phosphoenolpyruvate. ATP + Pyruvate <=> ADP + Phosphoenolpyruvate (R00200, EC 2.7.1.40). Catalysed by pyruvate kinase: pyk (ACM613_10615).
  Pyruvate <=> Acetyl-CoA. Pyruvate + CoA + NAD+ <=> Acetyl-CoA + CO2 + NADH + H+ (R00209, EC 1.2.1.104). Catalysed by pyruvate dehydrogenase E1 component: aceE (ACM613_05810); dihydrolipoyl dehydrogenase: lpdA; pyruvate dehydrogenase E2 component (dihydrolipoyllysine-residue acetyltransferase): aceF (ACM613_05815).
  L-Tyrosine <=> 3-(4-Hydroxyphenyl)pyruvate. L-Tyrosine + 2-Oxoglutarate <=> 3-(4-Hydroxyphenyl)pyruvate + L-Glutamate (R00734, EC 2.6.1.9). Catalysed by histidinol-phosphate aminotransferase: hisC.
  Dimethylallyl diphosphate <=> tRNA containing 6-isopentenyladenosine. Dimethylallyl diphosphate + tRNA adenine <=> Diphosphate + tRNA containing 6-isopentenyladenosine (R01122, EC 2.5.1.75). Catalysed by tRNA dimethylallyltransferase: miaA (ACM613_04105).
  Dimethylallyl diphosphate <=> 1-Hydroxy-2-methyl-2-butenyl 4-diphosphate. Dimethylallyl diphosphate + 2 Oxidized ferredoxin + H2O <=> 1-Hydroxy-2-methyl-2-butenyl 4-diphosphate + 2 Reduced ferredoxin + 2 H+ (R08210, EC 1.17.7.4). Catalysed by 4-hydroxy-3-methylbut-2-en-1-yl diphosphate reductase: ispH.
  Menaquinone <=> Menaquinol. Menaquinone + H+ + NADH <=> Menaquinol + NAD+ (R02964, EC 1.6.5.2). Catalysed by NAD(P)H dehydrogenase (quinone): wrbA (ACM613_09080).
  Phylloquinol <=> Phylloquinone. Phylloquinone + NADH + H+ <=> Phylloquinol + NAD+ (R03816, EC 1.6.5.2). Catalysed by NAD(P)H dehydrogenase (quinone): wrbA.
  2-Oxoglutarate <=> Succinyl-CoA. 2-Oxoglutarate + CoA + NAD+ <=> Succinyl-CoA + CO2 + NADH + H+ (R08549, EC 1.2.1.105). Catalysed by dihydrolipoyl dehydrogenase: lpdA; 2-oxoglutarate dehydrogenase E2 component (dihydrolipoamide succinyltransferase): odhB (ACM613_10240).
  L-Glutamate <=> 2-Oxoglutarate. 2 L-Glutamate + NADP+ <=> L-Glutamine + 2-Oxoglutarate + NADPH + H+ (R00114, EC 1.4.1.13). Catalysed by glutamate synthase (NADPH) large chain: gltB (ACM613_00270).
  L-Glutamate <=> L-Glutamyl 5-phosphate. ATP + L-Glutamate <=> ADP + L-Glutamyl 5-phosphate (R00239, EC 2.7.2.11). Catalysed by glutamate 5-kinase: proB (ACM613_02630).
  L-Glutamate <=> N-Acetyl-L-glutamate. Acetyl-CoA + L-Glutamate <=> CoA + N-Acetyl-L-glutamate (R00259, EC 2.3.1.1). Catalysed by amino-acid N-acetyltransferase: argA (ACM613_01485).
  N-Acetyl-L-glutamate <=> N-Acetyl-L-glutamate 5-phosphate. ATP + N-Acetyl-L-glutamate <=> ADP + N-Acetyl-L-glutamate 5-phosphate (R02649, EC 2.7.2.8). Catalysed by acetylglutamate kinase: argB (ACM613_01465).
  Uroporphyrinogen I <=> Coproporphyrinogen I. Uroporphyrinogen I <=> Coproporphyrinogen I + 4 CO2 (R04972, EC 4.1.1.37). Catalysed by uroporphyrinogen decarboxylase: hemE.
  Heme <=> Heme O. Heme + H2O + trans,trans-Farnesyl diphosphate <=> Heme O + Diphosphate (R07411, EC 2.5.1.141). Catalysed by heme o synthase: cyoE (ACM613_02525).
  3-Phospho-D-glycerate <=> 3-Phosphonooxypyruvate. 3-Phospho-D-glycerate + NAD+ <=> 3-Phosphonooxypyruvate + NADH + H+ (R01513, EC 1.1.1.95). Catalysed by D-3-phosphoglycerate dehydrogenase / 2-oxoglutarate reductase: serA (ACM613_05835).
  L-Serine <=> Pyruvate. L-Serine <=> Pyruvate + Ammonia (R00220, EC 4.3.1.19). Catalysed by threonine dehydratase: ilvA (ACM613_02585).
  L-Serine <=> O-Phospho-L-serine. O-Phospho-L-serine + H2O <=> L-Serine + Orthophosphate (R00582, EC 3.1.3.3). Catalysed by phosphoserine phosphatase: serB (ACM613_06520).
  O-Phospho-L-serine <=> 3-Phosphonooxypyruvate. O-Phospho-L-serine + 2-Oxoglutarate <=> 3-Phosphonooxypyruvate + L-Glutamate (R04173, EC 2.6.1.52). Catalysed by phosphoserine aminotransferase: serC (ACM613_08490).
  L-Homocysteine <=> L-Methionine. 5-Methyltetrahydrofolate + L-Homocysteine <=> Tetrahydrofolate + L-Methionine (R00946, EC 2.1.1.13). Catalysed by 5-methyltetrahydrofolate--homocysteine methyltransferase: metH (ACM613_07370).
  2-(2'-Methylthio)ethylmalic acid <=> 3-(2'-Methylthio)ethylmalic acid (R08620, EC 4.2.1.170). Catalysed by 3-isopropylmalate/(R)-2-methylmalate dehydratase large subunit: leuC.
  2-Phospho-D-glycerate <=> Phosphoenolpyruvate. 2-Phospho-D-glycerate <=> Phosphoenolpyruvate + H2O (R00658, EC 4.2.1.11). Catalysed by enolase 1/2/3: eno (ACM613_11695).
  2-Phospho-D-glycerate <=> 3-Phospho-D-glycerate (R01518, EC 5.4.2.12). Catalysed by 2,3-bisphosphoglycerate-independent phosphoglycerate mutase: gpmI (ACM613_01425).
  Ammonia <=> L-Glutamine. L-Glutamine + H2O <=> L-Glutamate + Ammonia (R00256, EC 6.3.5.5). Catalysed by carbamoyl-phosphate synthase large subunit: carB; carbamoyl-phosphate synthase small subunit: carA.
  L-Proline <=> (S)-1-Pyrroline-5-carboxylate. L-Proline + NAD+ <=> (S)-1-Pyrroline-5-carboxylate + NADH + H+ (R01248, EC 1.5.1.2). Catalysed by pyrroline-5-carboxylate reductase: proC (ACM613_05520).
  L-Proline <=> (S)-1-Pyrroline-5-carboxylate. L-Proline + NADP+ <=> (S)-1-Pyrroline-5-carboxylate + NADPH + H+ (R01251, EC 1.5.1.2). Catalysed by pyrroline-5-carboxylate reductase: proC.
  L-Proline <=> (S)-1-Pyrroline-5-carboxylate. L-Proline + Quinone <=> (S)-1-Pyrroline-5-carboxylate + Hydroquinone (R01253, EC 1.5.5.2). Catalysed by RHH-type transcriptional regulator, proline utilization regulon repressor / proline dehydrogenase / delta 1-pyrroline-5-carboxylate dehydrogenase: putA (ACM613_04725).
  ATP + Glycerol <=> ADP + sn-Glycerol 3-phosphate (R00847, EC 2.7.1.30). Catalysed by glycerol kinase: glpK (ACM613_02045).
  CDP-diacylglycerol <=> Phosphatidylserine. CDP-diacylglycerol + L-Serine <=> CMP + Phosphatidylserine (R01800, EC 2.7.8.8). Catalysed by CDP-diacylglycerol---serine O-phosphatidyltransferase: pssA (ACM613_06660).
  Phosphatidylserine <=> Phosphatidylethanolamine. Phosphatidylserine <=> Phosphatidylethanolamine + CO2 (R02055, EC 4.1.1.65). Catalysed by phosphatidylserine decarboxylase: asd (ACM613_01400).
  1,2-Diacyl-sn-glycerol <=> Phosphatidate. ATP + 1,2-Diacyl-sn-glycerol <=> ADP + Phosphatidate (R02240, EC 2.7.1.107). Catalysed by diacylglycerol kinase (ATP): ACM613_03985.
  ADP <=> ATP. ATP + NDP <=> ADP + Nucleoside triphosphate (R00331, EC 2.7.4.6). Catalysed by nucleoside-diphosphate kinase: ndk (ACM613_06180).
  N-Acetyl-L-glutamate 5-semialdehyde <=> N-Acetyl-L-glutamate 5-phosphate. N-Acetyl-L-glutamate 5-semialdehyde + Orthophosphate + NADP+ <=> N-Acetyl-L-glutamate 5-phosphate + NADPH + H+ (R03443, EC 1.2.1.38). Catalysed by N-acetyl-gamma-glutamyl-phosphate reductase: argC (ACM613_01460).
  sn-Glycerol 3-phosphate <=> Glycerone phosphate. sn-Glycerol 3-phosphate + NAD+ <=> Glycerone phosphate + NADH + H+ (R00842, EC 1.1.1.94). Catalysed by glycerol-3-phosphate dehydrogenase (NAD(P)+): gpsA (ACM613_01445).
  sn-Glycerol 3-phosphate <=> Glycerone phosphate. sn-Glycerol 3-phosphate + NADP+ <=> Glycerone phosphate + NADPH + H+ (R00844, EC 1.1.1.94). Catalysed by glycerol-3-phosphate dehydrogenase (NAD(P)+): gpsA.
  sn-Glycerol 3-phosphate <=> Glycerone phosphate. sn-Glycerol 3-phosphate + FAD <=> Glycerone phosphate + FADH2 (R00848, EC 1.1.5.3). Catalysed by glycerol-3-phosphate dehydrogenase: glpD (ACM613_02055).
  sn-Glycerol 3-phosphate <=> 1-Acyl-sn-glycerol 3-phosphate. sn-Glycerol 3-phosphate + Acyl-CoA <=> 1-Acyl-sn-glycerol 3-phosphate + CoA (R00851, EC 2.3.1.15). Catalysed by glycerol-3-phosphate O-acyltransferase: plsB (ACM613_02575).
  sn-Glycerol 3-phosphate <=> 1-Acyl-sn-glycerol 3-phosphate. Acyl phosphate + sn-Glycerol 3-phosphate <=> 1-Acyl-sn-glycerol 3-phosphate + Orthophosphate (R12241, EC 2.3.1.275). Catalysed by acyl phosphate:glycerol-3-phosphate acyltransferase: plsY (ACM613_05100).
  D-Ribulose 5-phosphate <=> D-Xylulose 5-phosphate (R01529, EC 5.1.3.1). Catalysed by ribulose-phosphate 3-epimerase: rpe (ACM613_01565).
  2-Polyprenyl-6-methoxy-1,4-benzoquinone <=> 2-Polyprenyl-3-methyl-6-methoxy-1,4-benzoquinone. 2-Polyprenyl-6-methoxy-1,4-benzoquinone + S-Adenosyl-L-methionine <=> 2-Polyprenyl-3-methyl-6-methoxy-1,4-benzoquinone + S-Adenosyl-L-homocysteine (R08774). Catalysed by demethylmenaquinone methyltransferase / 2-methoxy-6-polyprenyl-1,4-benzoquinol methylase: ubiE.
  D-Glyceraldehyde 3-phosphate <=> Glycerone phosphate (R01015, EC 5.3.1.1). Catalysed by triosephosphate isomerase (TIM): tpiA (ACM613_10410).
  D-Glyceraldehyde 3-phosphate <=> 3-Phospho-D-glyceroyl phosphate. D-Glyceraldehyde 3-phosphate + Orthophosphate + NAD+ <=> 3-Phospho-D-glyceroyl phosphate + NADH + H+ (R01061, EC 1.2.1.12). Catalysed by glyceraldehyde 3-phosphate dehydrogenase (phosphorylating): ACM613_10550, gap (ACM613_10575).
  D-Glyceraldehyde 3-phosphate + D-Fructose 6-phosphate <=> D-Erythrose 4-phosphate + D-Xylulose 5-phosphate. D-Fructose 6-phosphate + D-Glyceraldehyde 3-phosphate <=> D-Erythrose 4-phosphate + D-Xylulose 5-phosphate (R01067, EC 2.2.1.1). Catalysed by transketolase: tkt (ACM613_05575).
  D-Glyceraldehyde 3-phosphate + Sedoheptulose 7-phosphate <=> D-Xylulose 5-phosphate + D-Ribose 5-phosphate. Sedoheptulose 7-phosphate + D-Glyceraldehyde 3-phosphate <=> D-Ribose 5-phosphate + D-Xylulose 5-phosphate (R01641, EC 2.2.1.1). Catalysed by transketolase: tkt.
  D-Ribose 5-phosphate <=> D-Ribulose 5-phosphate (R01056, EC 5.3.1.6). Catalysed by ribose 5-phosphate isomerase A: rpiA (ACM613_05840).
  D-Glyceraldehyde 3-phosphate + Sedoheptulose 7-phosphate <=> D-Erythrose 4-phosphate + D-Fructose 6-phosphate. Sedoheptulose 7-phosphate + D-Glyceraldehyde 3-phosphate <=> D-Erythrose 4-phosphate + D-Fructose 6-phosphate (R08575, EC 2.2.1.2). Catalysed by transaldolase: tal (ACM613_05495).
  2-Oxoadipate <=> Glutaryl-CoA. 2-Oxoadipate + CoA + NAD+ <=> Glutaryl-CoA + CO2 + NADH + H+ (R01933, EC 1.2.1.-). Catalysed by dihydrolipoyl dehydrogenase: lpdA; 2-oxoglutarate dehydrogenase E2 component (dihydrolipoamide succinyltransferase): odhB.
  Indole <=> L-Tryptophan. L-Serine + Indole <=> L-Tryptophan + H2O (R00674, EC 4.2.1.20). Catalysed by tryptophan synthase alpha chain: trpA.
  L-Arginine <=> Agmatine. L-Arginine <=> Agmatine + CO2 (R00566, EC 4.1.1.19). Catalysed by arginine decarboxylase: speA (ACM613_02150).
  N1-[(S)-3-amino-3-carboxypropyl]agmatine <=> N1-(3-Aminopropyl)agmatine. N1-[(S)-3-amino-3-carboxypropyl]agmatine <=> N1-(3-Aminopropyl)agmatine + CO2 (R13284, EC 4.1.1.127). Catalysed by carboxyaminopropylagmatine decarboxylase: nspC (ACM613_05400).
  Prephenate <=> 3-(4-Hydroxyphenyl)pyruvate. Prephenate + NAD+ <=> 3-(4-Hydroxyphenyl)pyruvate + CO2 + NADH + H+ (R01728, EC 1.3.1.12). Catalysed by chorismate mutase / prephenate dehydrogenase: tyrA.
  (S)-Malate <=> Fumarate. (S)-Malate <=> Fumarate + H2O (R01082, EC 4.2.1.2). Catalysed by fumarate hydratase, class I: ACM613_08310.
  D-Glucose 1-phosphate <=> alpha-D-Glucose 6-phosphate (R00959, EC 5.4.2.2). Catalysed by phosphoglucomutase: pgm (ACM613_09455).
  alpha-D-Glucose 6-phosphate <=> beta-D-Glucose 6-phosphate (R02739, EC 5.3.1.9). Catalysed by glucose-6-phosphate isomerase: pgi (ACM613_05490).
  beta-D-Glucose 6-phosphate <=> D-Glucono-1,5-lactone 6-phosphate. beta-D-Glucose 6-phosphate + NADP+ <=> D-Glucono-1,5-lactone 6-phosphate + NADPH + H+ (R02736, EC 1.1.1.363, 1.1.1.49). Catalysed by glucose-6-phosphate 1-dehydrogenase: zwf (ACM613_10605).
  D-Glucono-1,5-lactone 6-phosphate <=> 6-Phospho-D-gluconate. D-Glucono-1,5-lactone 6-phosphate + H2O <=> 6-Phospho-D-gluconate (R02035, EC 3.1.1.31). Catalysed by 6-phosphogluconolactonase: pgl (ACM613_10600).
  6-Phospho-D-gluconate <=> D-Ribulose 5-phosphate. 6-Phospho-D-gluconate + NADP+ <=> D-Ribulose 5-phosphate + CO2 + NADPH + H+ (R01528, EC 1.1.1.44). Catalysed by 6-phosphogluconate dehydrogenase: gnd (ACM613_02015).
  6-Phospho-D-gluconate <=> D-Ribulose 5-phosphate. 6-Phospho-D-gluconate + NAD+ <=> D-Ribulose 5-phosphate + CO2 + NADH + H+ (R10221, EC 1.1.1.343). Catalysed by 6-phosphogluconate dehydrogenase: gnd.
  beta-D-Glucose 6-phosphate <=> D-Glucono-1,5-lactone 6-phosphate. beta-D-Glucose 6-phosphate + NAD+ <=> D-Glucono-1,5-lactone 6-phosphate + NADH + H+ (R10907, EC 1.1.1.363). Catalysed by glucose-6-phosphate 1-dehydrogenase: zwf.
  alpha-D-Glucose 6-phosphate <=> beta-D-Fructose 6-phosphate (R02740, EC 5.3.1.9). Catalysed by glucose-6-phosphate isomerase: pgi.
  alpha-D-Glucose 6-phosphate <=> D-Fructose 6-phosphate (R13199, EC 5.3.1.9). Catalysed by glucose-6-phosphate isomerase: pgi.
  D-Glucose 1-phosphate <=> D-Glucose 6-phosphate (R08639, EC 5.4.2.2). Catalysed by phosphoglucomutase: pgm.
  D-Glucose 6-phosphate <=> D-Glucose. ATP + D-Glucose <=> ADP + D-Glucose 6-phosphate (R00299, EC 2.7.1.2). Catalysed by glucokinase: glk (ACM613_10590).
  D-Glucose 6-phosphate <=> D-Fructose 6-phosphate (R00771, EC 5.3.1.9). Catalysed by glucose-6-phosphate isomerase: pgi.
  1D-myo-Inositol 3-phosphate <=> myo-Inositol. 1D-myo-Inositol 3-phosphate + H2O <=> myo-Inositol + Orthophosphate (R01187, EC 3.1.3.25). Catalysed by myo-inositol-1(or 4)-monophosphatase: suhB (ACM613_06130).
  Starch <=> D-Glucose 1-phosphate. Starch + Orthophosphate <=> Amylose + D-Glucose 1-phosphate (R02111, EC 2.4.1.1). Catalysed by 4-alpha-glucanotransferase: malQ (ACM613_10570); pullulanase: pulA (ACM613_10215).
  Starch <=> Maltose + Dextrin. Starch <=> Dextrin + Maltose (R02112, EC 3.2.1.1). Catalysed by alpha-amylase: ACM613_02035.
  Maltodextrin <=> Maltose. Maltodextrin + H2O <=> Maltose (R11262, EC 3.2.1.1). Catalysed by alpha-amylase: ACM613_02035.
  Succinate <=> Succinyl-CoA. ATP + Succinate + CoA <=> ADP + Orthophosphate + Succinyl-CoA (R00405, EC 6.2.1.5). Catalysed by succinyl-CoA synthetase alpha subunit: sucD (ACM613_10230); succinyl-CoA synthetase beta subunit: sucC (ACM613_10235).
  Succinate <=> Fumarate. Quinone + Succinate <=> Hydroquinone + Fumarate (R02164, EC 1.3.5.1). Catalysed by succinate dehydrogenase flavoprotein subunit: sdhA (ACM613_10255); succinate dehydrogenase cytochrome b subunit: sdhC (ACM613_10265); succinate dehydrogenase membrane anchor subunit: sdhD (ACM613_10260).
  L-Threonine <=> 2-Oxobutanoate. L-Threonine <=> 2-Oxobutanoate + Ammonia (R00996, EC 4.3.1.19). Catalysed by threonine dehydratase: ilvA.
  (2'S)-Deoxymyxol 2'-alpha-L-fucoside <=> (3R,2'S)-Myxol 2'-alpha-L-fucoside (R07556, EC 1.14.13.-). Catalysed by beta-carotene hydroxylase: ACM613_02200.
  Links Echinenone and 3'-Hydroxyechinenone. Echinenone + 2 Reduced ferredoxin + H+ + Oxygen <=> 3'-Hydroxyechinenone + 2 Oxidized ferredoxin + H2O (R07561, EC 1.14.13.-). Catalysed by beta-carotene hydroxylase: ACM613_02200.
  Fe-coproporphyrin III <=> Coproporphyrin III. Fe-coproporphyrin III + 2 H+ <=> Coproporphyrin III + Fe2+ (R11329, EC 4.99.1.9). Catalysed by protoporphyrin/coproporphyrin ferrochelatase: hemH.
  Aminofructose 6-phosphate <=> Iminoerythrose 4-phosphate. Aminofructose 6-phosphate + D-Ribose 5-phosphate <=> Iminoerythrose 4-phosphate + Sedoheptulose 7-phosphate (R06590, EC 2.2.1.1). Catalysed by transketolase: tkt.
  AMP <=> ADP. ATP + AMP <=> 2 ADP (R00127, EC 2.7.4.3). Catalysed by adenylate kinase: adk (ACM613_07485).
  IMP <=> 1-(5'-Phosphoribosyl)-5-formamido-4-imidazolecarboxamide. IMP + H2O <=> 1-(5'-Phosphoribosyl)-5-formamido-4-imidazolecarboxamide (R01127, EC 3.5.4.10). Catalysed by phosphoribosylaminoimidazolecarboxamide formyltransferase / IMP cyclohydrolase: purH (ACM613_02305).
  IMP <=> Xanthosine 5'-phosphate. IMP + NAD+ + H2O <=> Xanthosine 5'-phosphate + NADH + H+ (R01130, EC 1.1.1.205). Catalysed by IMP dehydrogenase: guaB (ACM613_06230).
  Xanthosine 5'-phosphate <=> Xanthosine. Xanthosine 5'-phosphate + H2O <=> Xanthosine + Orthophosphate (R02719, EC 3.1.3.5). Catalysed by 5'/3'-nucleotidase: surE (ACM613_04910).
  L-Asparagine <=> L-Aspartate. L-Asparagine + H2O <=> L-Aspartate + Ammonia (R00485, EC 3.5.1.1). Catalysed by L-asparaginase: ansA (ACM613_10520); L-asparaginase / beta-aspartyl-peptidase: ACM613_08030.
  Sulfate <=> Adenylyl sulfate. ATP + Sulfate <=> Diphosphate + Adenylyl sulfate (R00529, EC 2.7.7.4). Catalysed by sulfate adenylyltransferase subunit 1: cysN (ACM613_07230); sulfate adenylyltransferase subunit 2: cysD (ACM613_07245).
  L-Asparagine <=> L-Aspartate. ATP + L-Aspartate + L-Glutamine + H2O <=> AMP + Diphosphate + L-Asparagine + L-Glutamate (R00578, EC 6.3.5.4). Catalysed by asparagine synthase (glutamine-hydrolysing): asnB (ACM613_05970), asnB (ACM613_07185).
  5-Phosphoribosylamine <=> 5-Phospho-alpha-D-ribose 1-diphosphate. 5-Phosphoribosylamine + Diphosphate + L-Glutamate <=> L-Glutamine + 5-Phospho-alpha-D-ribose 1-diphosphate + H2O (R01072, EC 2.4.2.14). Catalysed by amidophosphoribosyltransferase: purF (ACM613_11020).
  Butanoyl-CoA <=> Crotonoyl-CoA. Butanoyl-CoA + NAD+ <=> Crotonoyl-CoA + NADH + H+ (R01171, EC 1.3.1.44). Catalysed by enoyl-[acyl-carrier protein] reductase / trans-2-enoyl-CoA reductase (NAD+): fabV (ACM613_01075).
  Butanoyl-CoA <=> Crotonoyl-CoA. Butanoyl-CoA + FAD <=> FADH2 + Crotonoyl-CoA (R01175, EC 1.3.8.7). Catalysed by acyl-CoA dehydrogenase: ACM613_00120.
  beta-D-Glucose <=> beta-D-Glucose 6-phosphate. ATP + beta-D-Glucose <=> ADP + beta-D-Glucose 6-phosphate (R01600, EC 2.7.1.2). Catalysed by glucokinase: glk.
  Apo-[acyl-carrier protein] <=> Acyl-carrier protein. CoA + Apo-[acyl-carrier protein] <=> Adenosine 3',5'-bisphosphate + Acyl-carrier protein (R01625, EC 2.7.8.7). Catalysed by holo-[acyl-carrier protein] synthase: acpS (ACM613_05315).
  alpha-D-Glucose <=> alpha-D-Glucose 6-phosphate. ATP + alpha-D-Glucose <=> ADP + alpha-D-Glucose 6-phosphate (R01786, EC 2.7.1.2). Catalysed by glucokinase: glk.
  (S)-3-Hydroxybutanoyl-CoA <=> Acetoacetyl-CoA. (S)-3-Hydroxybutanoyl-CoA + NAD+ <=> Acetoacetyl-CoA + NADH + H+ (R01975, EC 1.1.1.35). Catalysed by 3-hydroxyacyl-CoA dehydrogenase / enoyl-CoA hydratase / 3-hydroxybutyryl-CoA epimerase: fadJ (ACM613_07295); 3-hydroxyacyl-CoA dehydrogenase / enoyl-CoA hydratase / 3-hydroxybutyryl-CoA epimerase / enoyl-CoA isomerase: fadB (ACM613_04950).
  (S)-3-Hydroxybutanoyl-CoA <=> Crotonoyl-CoA. (S)-3-Hydroxybutanoyl-CoA <=> Crotonoyl-CoA + H2O (R03026, EC 4.2.1.17). Catalysed by 3-hydroxyacyl-CoA dehydrogenase / enoyl-CoA hydratase / 3-hydroxybutyryl-CoA epimerase: fadJ; 3-hydroxyacyl-CoA dehydrogenase / enoyl-CoA hydratase / 3-hydroxybutyryl-CoA epimerase / enoyl-CoA isomerase: fadB.
  (S)-2-Methylbutanoyl-CoA <=> 2-Methylbut-2-enoyl-CoA. (S)-2-Methylbutanoyl-CoA + Acceptor <=> 2-Methylbut-2-enoyl-CoA + Reduced acceptor (R03172, EC 1.3.8.7). Catalysed by acyl-CoA dehydrogenase: ACM613_00120.
  5'-Phosphoribosylglycinamide <=> 5'-Phosphoribosyl-N-formylglycinamide. 10-Formyltetrahydrofolate + 5'-Phosphoribosylglycinamide <=> Tetrahydrofolate + 5'-Phosphoribosyl-N-formylglycinamide (R04325, EC 2.1.2.2). Catalysed by phosphoribosylglycinamide formyltransferase 1: purN (ACM613_09110).
  5'-Phosphoribosyl-N-formylglycinamide <=> 2-(Formamido)-N1-(5'-phosphoribosyl)acetamidine. ATP + 5'-Phosphoribosyl-N-formylglycinamide + L-Glutamine + H2O <=> ADP + Orthophosphate + 2-(Formamido)-N1-(5'-phosphoribosyl)acetamidine + L-Glutamate (R04463, EC 6.3.5.3). Catalysed by phosphoribosylformylglycinamidine synthase: purL (ACM613_11415).
  2-(Formamido)-N1-(5'-phosphoribosyl)acetamidine <=> Aminoimidazole ribotide. ATP + 2-(Formamido)-N1-(5'-phosphoribosyl)acetamidine <=> ADP + Orthophosphate + Aminoimidazole ribotide (R04208, EC 6.3.3.1). Catalysed by phosphoribosylformylglycinamidine cyclo-ligase: purM (ACM613_09105).
  Aminoimidazole ribotide <=> 5-Carboxyamino-1-(5-phospho-D-ribosyl)imidazole. ATP + Aminoimidazole ribotide + HCO3- <=> ADP + Orthophosphate + 5-Carboxyamino-1-(5-phospho-D-ribosyl)imidazole (R07404, EC 6.3.4.18). Catalysed by 5-(carboxyamino)imidazole ribonucleotide synthase: ACM613_04650.
  5-Carboxyamino-1-(5-phospho-D-ribosyl)imidazole <=> 1-(5-Phospho-D-ribosyl)-5-amino-4-imidazolecarboxylate (R07405, EC 5.4.99.18). Catalysed by 5-(carboxyamino)imidazole ribonucleotide mutase: purE (ACM613_04645).
  1-(5-Phospho-D-ribosyl)-5-amino-4-imidazolecarboxylate <=> 1-(5'-Phosphoribosyl)-5-amino-4-(N-succinocarboxamide)-imidazole. ATP + 1-(5-Phospho-D-ribosyl)-5-amino-4-imidazolecarboxylate + L-Aspartate <=> ADP + Orthophosphate + 1-(5'-Phosphoribosyl)-5-amino-4-(N-succinocarboxamide)-imidazole (R04591, EC 6.3.2.6). Catalysed by phosphoribosylaminoimidazole-succinocarboxamide synthase: purC (ACM613_09040).
  1-(5'-Phosphoribosyl)-5-amino-4-(N-succinocarboxamide)-imidazole <=> 1-(5'-Phosphoribosyl)-5-amino-4-imidazolecarboxamide. 1-(5'-Phosphoribosyl)-5-amino-4-(N-succinocarboxamide)-imidazole <=> Fumarate + 1-(5'-Phosphoribosyl)-5-amino-4-imidazolecarboxamide (R04559, EC 4.3.2.2). Catalysed by adenylosuccinate lyase: purB (ACM613_10690).
  1-(5'-Phosphoribosyl)-5-amino-4-imidazolecarboxamide <=> 1-(5'-Phosphoribosyl)-5-formamido-4-imidazolecarboxamide. 10-Formyltetrahydrofolate + 1-(5'-Phosphoribosyl)-5-amino-4-imidazolecarboxamide <=> Tetrahydrofolate + 1-(5'-Phosphoribosyl)-5-formamido-4-imidazolecarboxamide (R04560, EC 2.1.2.3). Catalysed by phosphoribosylaminoimidazolecarboxamide formyltransferase / IMP cyclohydrolase: purH.
  (2S,3S)-3-Hydroxy-2-methylbutanoyl-CoA <=> 2-Methylacetoacetyl-CoA. (2S,3S)-3-Hydroxy-2-methylbutanoyl-CoA + NAD+ <=> 2-Methylacetoacetyl-CoA + NADH + H+ (R04203, EC 1.1.1.35). Catalysed by 3-hydroxyacyl-CoA dehydrogenase / enoyl-CoA hydratase / 3-hydroxybutyryl-CoA epimerase: fadJ; 3-hydroxyacyl-CoA dehydrogenase / enoyl-CoA hydratase / 3-hydroxybutyryl-CoA epimerase / enoyl-CoA isomerase: fadB.
  (2S,3S)-3-Hydroxy-2-methylbutanoyl-CoA <=> 2-Methylbut-2-enoyl-CoA. (2S,3S)-3-Hydroxy-2-methylbutanoyl-CoA <=> 2-Methylbut-2-enoyl-CoA + H2O (R04204, EC 4.2.1.17). Catalysed by 3-hydroxyacyl-CoA dehydrogenase / enoyl-CoA hydratase / 3-hydroxybutyryl-CoA epimerase: fadJ; 3-hydroxyacyl-CoA dehydrogenase / enoyl-CoA hydratase / 3-hydroxybutyryl-CoA epimerase / enoyl-CoA isomerase: fadB.
  2-Octaprenyl-6-methoxy-1,4-benzoquinone <=> 2-Octaprenyl-3-methyl-6-methoxy-1,4-benzoquinone. 2-Octaprenyl-6-methoxy-1,4-benzoquinone + S-Adenosyl-L-methionine <=> 2-Octaprenyl-3-methyl-6-methoxy-1,4-benzoquinone + S-Adenosyl-L-homocysteine (R04990). Catalysed by demethylmenaquinone methyltransferase / 2-methoxy-6-polyprenyl-1,4-benzoquinol methylase: ubiE.
  Ethanol <=> Acetaldehyde. Ethanol + 2 Ferricytochrome c <=> 2 Ferrocytochrome c + Acetaldehyde + 2 H+ (R05198, EC 1.1.2.8). Catalysed by alcohol dehydrogenase (cytochrome c): ACM613_08790.
  2-Octaprenyl-3-methyl-5-hydroxy-6-methoxy-1,4-benzoquinone <=> Ubiquinone-8. 2-Octaprenyl-3-methyl-5-hydroxy-6-methoxy-1,4-benzoquinone + S-Adenosyl-L-methionine <=> Ubiquinone-8 + S-Adenosyl-L-homocysteine (R05614, EC 2.1.1.64). Catalysed by 2-polyprenyl-6-hydroxyphenyl methylase / 3-demethylubiquinone-9 3-methyltransferase: ubiG.
  UDP-glucose <=> D-Glucose 1-phosphate. UTP + D-Glucose 1-phosphate <=> Diphosphate + UDP-glucose (R00289, EC 2.7.7.9). Catalysed by UTP--glucose-1-phosphate uridylyltransferase: galU (ACM613_11600).
  (S)-3-Methyl-2-oxopentanoic acid + Enzyme N6-(lipoyl)lysine <=> [Dihydrolipoyllysine-residue (2-methylpropanoyl)transferase] S-(2-methylbutanoyl)dihydrolipoyllysine + CO2 (R04225, EC 1.2.4.4). Catalysed by 2-oxoisovalerate dehydrogenase E1 component subunit beta: ACM613_09020.
  Enzyme N6-(dihydrolipoyl)lysine + NAD+ <=> Enzyme N6-(lipoyl)lysine + NADH + H+ (R07618, EC 1.8.1.4). Catalysed by dihydrolipoyl dehydrogenase: lpdA.

Other genes on the map:
  glpE (ACM613_03570): thiosulfate sulfurtransferase [K02439; EC 2.8.1.1]
  plsX (ACM613_08140): phosphate acyltransferase [K03621; EC 2.3.1.274]

Modules complete in this genome:
  Valine/isoleucine biosynthesis, pyruvate => valine / 2-oxobutanoate => isoleucine (M00019)
  Shikimate pathway, phosphoenolpyruvate + erythrose-4P => chorismate (M00022)
  Tryptophan biosynthesis, chorismate => tryptophan (M00023)
  Riboflavin biosynthesis, plants and bacteria, GTP => riboflavin/FMN/FAD (M00125)
  Histidine biosynthesis, PRPP => histidine (M00026)
  Glyoxylate cycle (M00012)
  Heme biosynthesis, plants and bacteria, glutamate => heme (M00121)
  C5 isoprenoid biosynthesis, non-mevalonate pathway (M00096)
  Leucine biosynthesis, 2-oxoisovalerate => 2-oxoisocaproate (M00432)
  Zeaxanthin biosynthesis, lycopene => beta-carotene => zeaxanthin (M01045)
